RNA polymerase - Mycobacterium tuberculosis HKBS1
KEGG pathway mtq03020
Organism: Mycobacterium tuberculosis HKBS1 (Prokaryotes > Bacteria > Actinomycetota > Mycobacterium)
Projected from a reference pathway through KEGG orthologs, so not all of it need apply to this organism.
Class: Genetic Information Processing > Transcription

Genes:
  rpoB (HKBS1_0700): DNA-directed RNA polymerase subunit beta [K03043; EC 2.7.7.6]
  rpoC (HKBS1_0701): DNA-directed RNA polymerase subunit beta' [K03046; EC 2.7.7.6]
  rpoA (HKBS1_3671): DNA-directed RNA polymerase subunit alpha [K03040; EC 2.7.7.6]
  rpoZ (HKBS1_1484): DNA-directed RNA polymerase subunit omega [K03060; EC 2.7.7.6]
